Glycerophospholipid metabolism in Lactiplantibacillus plantarum
Subsystem of Lactobacillus plantarum strain P14 (Tjmoutinho/Lactobacillus), a genome-scale metabolic model of Lactiplantibacillus plantarum. It holds 10 reactions and 10 genes.
The model file names no subsystems; reactions are grouped by the subsystem or pathway that their identifiers have in BiGG, VMH, KEGG or MetaCyc, so a group may be only a fragment of its pathway.

reaction | equation | compartment | EC | gene rule | PMID
rxn00758_c: sn-Glycero-3-phosphocholine glycerophosphohydrolase | H2O + Glycerophosphocholine → H+ + Glycerol-3-phosphate + Choline | cytosol | 3.1.4.2, 3.1.4.46 | 1590_._351_._peg_._20 or 1590_._351_._peg_._2348 or 1590_._351_._peg_._259 | -
rxn00614_c: sn-Glycerol-3-phosphate:oxygen 2-oxidoreductase | O2 + Glycerol-3-phosphate → H2O2 + Glycerone-phosphate | cytosol | 1.1.3.21 | 1590_._351_._peg_._1847 | -
rxn00612_c: sn-Glycerol-3-phosphate:NADP+ 2-oxidoreductase | NADP + Glycerol-3-phosphate ⇌ NADPH + H+ + Glycerone-phosphate | cytosol | 1.1.1.94 | 1590_._351_._peg_._2698 or 1590_._351_._peg_._2698 | -
rxn00611_c: sn-Glycerol-3-phosphate:NAD+ 2-oxidoreductase | NAD + Glycerol-3-phosphate ⇌ NADH + H+ + Glycerone-phosphate | cytosol | 1.1.1.8, 1.1.1.94 | 1590_._351_._peg_._2698 or 1590_._351_._peg_._2698 | -
rxn05919_c: Acyl-CoA:glycerone-phosphate O-acyltransferase | Glycerone-phosphate + Acyl-CoA ⇌ CoA + Acylglycerone phosphate | cytosol | 2.3.1.42 | 1590_._351_._peg_._2385 | -
rxn01073_c: sn-Glycero-3-phosphoethanolamine glycerophosphohydrolase | H2O + Glycerophosphoethanolamine ⇌ H+ + Glycerol-3-phosphate + Aminoethanol | cytosol | 3.1.4.2, 3.1.4.46 | 1590_._351_._peg_._20 or 1590_._351_._peg_._2348 or 1590_._351_._peg_._259 | -
rxn00621_c: CTP:sn-glycerol-3-phosphate cytidylyltransferase | CTP + Glycerol-3-phosphate ⇌ PPi + CDPglycerol | cytosol | 2.7.7.39 | 1590_._351_._peg_._1038 | -
rxn00539_c: ethanolamine ammonia-lyase (acetaldehyde-forming) | Aminoethanol ⇌ NH3 + Acetaldehyde | cytosol | 4.3.1.7 | 1590_._351_._peg_._870 | -
rxn00751_c: ATP:choline phosphotransferase | ATP + Choline ⇌ ADP + H+ + Phosphocholine | cytosol | 2.7.1.32 | 1590_._351_._peg_._401 | -
rxn01479_c: CTP:ethanolamine-phosphate cytidylyltransferase | CTP + Phosphoethanolamine ⇌ PPi + CDPethanolamine | cytosol | 2.7.7.14 | 1590_._351_._peg_._219 | -

Genes: 1590_._351_._peg_._870, 1590_._351_._peg_._1847, 1590_._351_._peg_._2698, 1590_._351_._peg_._20, 1590_._351_._peg_._2348, 1590_._351_._peg_._259, 1590_._351_._peg_._219, 1590_._351_._peg_._401, 1590_._351_._peg_._2385, 1590_._351_._peg_._1038